ecoli_k12-draft (kshitijtandon/fisabio-gapseq-workshop): L-lysine biosynthesis II
Organism: an organism or community that the file does not name
7 reactions and 7 genes.

reaction | equation | compartment | EC | gene rule | PMID
ATP:L-aspartate 4-phosphotransferase | ATP + L-Aspartate <-> ADP + 4-Phospho-L-aspartate | cytosol | 2.7.2.4 | NP_414543.1 or NP_418375.1 | -
L-Aspartate-4-semialdehyde:NADP+ oxidoreductase (phosphorylating) | Phosphate + NADP + L-Aspartate4-semialdehyde <-> H+ + NADPH + 4-Phospho-L-aspartate | cytosol | 1.2.1.11 | NP_417891.1 | -
L-Aspartate-4-semialdehyde hydro-lyase (adding pyruvate and cyclizing) | Pyruvate + L-Aspartate4-semialdehyde -> H2O + H+ + (2S,4S)-4-Hydroxy-2,3,4,5-tetrahydrodipicolinate | cytosol | 4.3.3.7, 4.2.1.52 | NP_416973.1 | -
2,3,4,5-Tetrahydrodipicolinate:NAD+ oxidoreductase | H+ + NADH + (2S,4S)-4-Hydroxy-2,3,4,5-tetrahydrodipicolinate -> H2O + NAD + tetrahydrodipicolinate | cytosol | 1.17.1.8, 1.3.1.26 | NP_414572.1 | -
2,3,4,5-Tetrahydrodipicolinate:NADP+ oxidoreductase | H+ + NADPH + (2S,4S)-4-Hydroxy-2,3,4,5-tetrahydrodipicolinate -> H2O + NADP + tetrahydrodipicolinate | cytosol | 1.17.1.8, 1.3.1.26 | NP_414572.1 | -
LL-2,6-Diaminoheptanedioate 2-epimerase | LL-2,6-Diaminopimelate <-> meso-2,6-Diaminopimelate | cytosol | 5.1.1.7 | NP_418254.2 | -
meso-2,6-diaminoheptanedioate carboxy-lyase (L-lysine-forming) | H+ + meso-2,6-Diaminopimelate -> CO2 + L-Lysine | cytosol | 4.1.1.20 | NP_417315.1 | -

Genes: NP_417315.1, NP_414543.1, NP_418375.1, NP_417891.1, NP_416973.1, NP_418254.2, NP_414572.1